Pathway: Cobalamin transport and metabolism - Sulfolobus acidocaldarius N8
KEGG pathway sacn04980
Organism: Sulfolobus acidocaldarius N8 (Prokaryotes > Archaea > Thermoproteota > Sulfolobus)
Genes are placed on KEGG's reference pathway by orthology. The organism may not use every step.
Only part of this genome's gene assignments is listed here.
Class: Organismal Systems > Digestive system

Interactions and regulation (reference wiring, genes placed by orthology)
SacN8_07620 [MMAB]/SacN8_11550 [MMAB] activates Cob(II)alamin by binding.

Genes
SacN8_07620: hypothetical protein [K00798; EC 2.5.1.17]
SacN8_11550: hypothetical protein [K00798; EC 2.5.1.17]
